SRR9205716.asm1 (Gibbons-Lab/2021_microbiome_course_data): genome-scale metabolic model of an organism or community that the file does not name
File SRR9205716.asm1.xml.gz in the GitHub repository Gibbons-Lab/2021_microbiome_course_data.
Description: This model was built with CarveMe version 1.5.1

The model has 2658 reactions, 1615 metabolites and 776 genes. Metabolites by compartment: cytosol 1062, periplasm 279, extracellular space 274.
The model file names no subsystems; reactions are grouped by the subsystem or pathway that their identifiers have in BiGG, VMH, KEGG or MetaCyc, so a group may be only a fragment of its pathway.

Subsystems (reactions, genes):
- Exchange and demand reactions: 271, 0
- Transport, Inner Membrane: 226, 83
- Transport: 158, 89
- Alternate Carbon Metabolism: 132, 124
- Cofactor and Prosthetic Group Biosynthesis: 129, 107
- Nucleotide Salvage Pathway: 118, 58
- Glycerophospholipid metabolism: 107, 18
- PHAs Metabolism: 95, 3
- Transport, Outer Membrane Porin: 84, 5
- Inorganic Ion Transport and Metabolism: 54, 53
- Amino Acid Metabolism: 53, 24
- Nucleotide Metabolism: 47, 20
- Transport, Outer Membrane: 46, 7
- Reactions with no subsystem: 46, 35
- Cell Envelope Biosynthesis: 44, 34
- Transport, extracellular: 41, 31
- Fatty Acid Metabolism: 38, 13
- Murein Recycling: 35, 17
- Membrane Lipid Metabolism: 29, 14
- Arginine and proline metabolism: 29, 20
- Glycolysis / Gluconeogenesis: 29, 47
- Purine and Pyrimidine Biosynthesis: 28, 31
- Methionine Metabolism: 27, 21
- Oxidative Phosphorylation: 27, 38
- Valine, leucine, and isoleucine metabolism: 22, 23
- Cofactor and Prosthetic Group Metabolism: 21, 25
- Tyrosine, Tryptophan, and Phenylalanine Metabolism: 21, 28
- Pyrimidine metabolism: 21, 8
- Pyruvate metabolism: 19, 25
- Amino acids and related molecules: 18, 14
- Folate Metabolism: 18, 19
- Histidine metabolism: 18, 18
- Cysteine Metabolism: 17, 29
- Butanoate metabolism: 17, 18
- Murein Biosynthesis: 16, 9
- Citric Acid Cycle: 16, 20
- Transport, solvent extrusion: 16, 6
- Threonine and Lysine Metabolism: 16, 22
- Pentose phosphate pathway: 15, 18
- Nitrogen metabolism: 14, 11
- Glycine and Serine Metabolism: 14, 19
- Lipid Metabolism: 11, 8
- Purine metabolism: 11, 7
- Carbohydrates and related molecules: 11, 9
- Xenobiotic tolerance: 11, 5
- ATP-driven transport: 10, 7
- Alanine and Aspartate Metabolism: 9, 13
- Starch and sucrose metabolism: 9, 8
- Central Metabolism: 8, 10
- Fructose and mannose metabolism: 8, 11
- Carbohydrate Metabolism: 8, 5
- Energy Production and Conversion: 8, 7
- Alternate Carbon and Nitrogen source, Amines and Polyamines Metabolism: 8, 2
- Iron uptake and metabolism: 8, 3
- Polyprenyl Metabolism: 8, 3
- Valine, leucine and isoleucine degradation: 8, 9
- Glutamate metabolism: 8, 16
- Metabolite Repair: 8, 2
- Transport, ABC system: 7, 6
- Alternate Carbon, Levulinate Metabolism: 7, 2
- Lipids: 7, 8
- Nucleotides: 7, 7
- Redox Metabolism: 7, 9
- Glycine, serine and threonine metabolism: 7, 9
- Fatty acid activation: 7, 6
- Lysine metabolism: 6, 3
- Secondary transporters: 6, 7
- Fatty Acid Degradation: 6, 8
- Selenoamino acid metabolism: 6, 6
- Transport of unknown mechanism: 6, 1
- Methylglyoxal Metabolism: 6, 11
- Aromatic Compound degradation: 6, 3
- Folate biosynthesis: 6, 4
- Aromatic Compounds Degradation, B Ketoadipate pathway: 5, 0
- Lysine biosynthesis: 5, 5
- Propanoate metabolism: 5, 4
- TCA cycle: 5, 10
- 4 hydroxyphenylacetate catabolism: 5, 1
- Galactose metabolism: 5, 4
- Glyoxylate Metabolism: 5, 3
- Xylan Metabolism: 5, 4
- Vitamins and Cofactor Biosynthesis: 5, 3
- Anaplerotic Reactions: 5, 5
- NAD Metabolism: 5, 3
- Nucleotides and nucleic acids: 4, 3
- Stickland Reaction: 4, 3
- Alginate biosynthesis: 4, 2
- Sulfur metabolism: 4, 3
- Heavy Metal Tolerance: 4, 3
- Membrane bioenergetics: 4, 4
- Sterol Biosynthesis: 4, 1
- Fatty acid synthesis: 4, 8
- Amino acid metabolism: Valine, Leucine and Isoleucine biosynthesis: 3, 3
- Riboflavin metabolism: 3, 4
- Thiamine metabolism: 3, 2
- Other Amino Acid Metabolism: 3, 2
- Phenylalanine, tyrosine and tryptophan biosynthesis: 3, 3
- Nicotinate and nicotinamide metabolism: 3, 3
- Glyoxylate and dicarboxylate metabolism: 3, 5
- One carbon pool by folate: 3, 4
- Pyrimidine catabolism: 3, 3
- Oxidoreduction of electron transfer metabolites: 3, 4
- Terpenoid backbone biosynthesis: 3, 3
- Mannan Metabolism: 3, 1
- Inositol phosphate metabolism: 3, 3
- Pantothenate and CoA biosynthesis: 2, 2
- Ubiquinone and other terpenoid-quinone biosynthesis: 2, 2
- Benzoate degradation: 2, 1
- Pentose and glucuronate interconversions: 2, 2
- aminophosphonate metabolism: 2, 3
- Phosphonate and phosphinate metabolism: 2, 2
- Coenzymes and prosthetic groups: 2, 2
- Purine metabolism (De novo): 2, 2
- beta-Alanine metabolism: 2, 2
- ROS Detoxification: 2, 2
- Alternate Carbon, Ascorbate and Aldarate Metabolism: 2, 1
- Photosynthesis: 2, 2
- Glucan Metabolism: 2, 2
- Glutathione metabolism: 2, 2
- Nitrite metabolism: 2, 2
- Tyrosine metabolism: 2, 1
- Channel-type facilitator: 2, 4
- Cell Wall/Membrane/Envelope Metabolism: 2, 2
- Biomass and maintenance functions: 2, 2
- Gluconeogenesis: 2, 1
- Vitamin B6 metabolism: 2, 1
- Inorganic polyphosphates metabolism: 2, 1
- Aminosugar metabolism: 2, 5
- 1 2 Propanediol Catabolism: 1, 0
- Alternate Carbon: 1, 1
- Alternate Carbon, Butanediol Metabolism: 1, 2
- Amino acid metabolism: Cysteine and Methionine metabolism: 1, 1
- IMP Biosynthesis: 1, 2
- Glycerolipid metabolism: 1, 3
- Urea cycle/amino group metabolism: 1, 1
- Alanine, aspartate and glutamate metabolism: 1, 1
- Cell Envelope Biosynthesis, Cellulose Metabolism: 1, 1
- Alternate Carbon and Nitrogen source, Nucleotide Metabolism: 1, 0
- Other function: 1, 1
- Alternate Carbon and Nitrogen source, D Amino acids Metabolism: 1, 0
- Pyrimidine Biosynthesis: 1, 1
- Methionine Salvage: 1, 0
- Energy Metabolism: 1, 2
- Methane metabolism: 1, 2
- Phosphate and sulfur: 1, 0
- Cholesterol metabolism: 1, 3
- Vitamin B12 and protoheme metabolism: 1, 1
- Putative Transporters: 1, 0
- Photorespiration/Glyoxylate Degredation: 1, 1
- Calvin cycle/Pentose phosphate pathway: 1, 1
- Hydrogen production: 1, 2
- Teichoic acid biosynthesis: 1, 1
- Sulfite metabolism: 1, 0
- Citrate cycle (TCA cycle): 1, 1
- Fatty acid elongation: 1, 5
- L-alpha-aminoadipic acid (L-AAA) biosynthesis: 1, 0
- Laminarine Metabolism: 1, 2
- Membrane Metabolism: 1, 1
- Cofactor and Prosthetic Group Biosynthesis, Terpenoid backbone biosynthesis: 1, 1
- Cofactor biosynthesis: Folate biosynthesis: 1, 2
- Respiratory chain: 1, 6
- Other: 1, 0
- Aromatic Acid Breakdown: 1, 1
- Phenylalanine metabolism: 1, 0
- CoA Biosynthesis: 1, 1
- Translation: 1, 2
- Pyridoxine Metabolism: 1, 1
- Raffinose Metabolism: 1, 1
- Glycogen and sucrose metabolism: 1, 1
- FUM transport: 1, 1
- Thiamin Biosynthesis: 1, 1
- Tryptophan metabolism: 1, 4
- Amino sugar and nucleotide sugar metabolism: 1, 1

Biomass reaction Biomass reaction: 0.000223 10-Formyltetrahydrofolate + 0.513689 L-Alanine + 0.000223 S-Adenosyl-L-methionine + 0.295792 L-Arginine + 0.241055 L-Asparagine + 0.241055 L-Aspartate + 54.1248 ATP + 0.005205 Calcium + 0.005205 Chloride + 0.000576 Coenzyme A + 0.0001 Co2+ + 0.133508 CTP + 0.000709 Copper + 0.09158 L-Cysteine + 0.026166 DATP + 0.027017 DCTP + 0.027017 DGTP + 0.026166 DTTP + 0.000223 Flavin adenine dinucleotide oxidized + 0.006715 Fe2+ + 0.007808 Iron (Fe3+) + 0.26316 L-Glutamine + 0.26316 L-Glutamate + 0.612638 Glycine + 0.215096 GTP + 48.6015 H2O + 0.094738 L-Histidine + 0.290529 L-Isoleucine + 0.195193 Potassium + 0.450531 L-Leucine + 0.343161 L-Lysine + 0.153686 L-Methionine + 0.008675 Magnesium + 0.000223 5,10-Methylenetetrahydrofolate + 0.000691 Manganese + 0.0001 Menaquinol 8 + 0.001831 Nicotinamide adenine dinucleotide + 0.000447 Nicotinamide adenine dinucleotide phosphate + 0.185265 L-Phenylalanine + 0.221055 L-Proline + 0.000223 Pyridoxal 5'-phosphate + 0.000223 Riboflavin C17H20N4O6 + 0.215792 L-Serine + 0.004338 Sulfate + 0.000223 5,6,7,8-Tetrahydrofolate + 0.000223 Thiamine diphosphate + 0.253687 L-Threonine + 0.056843 L-Tryptophan + 0.137896 L-Tyrosine + 0.1 Undecaprenyl-diphospho-N-acetylmuramoyl-(N-acetylglucosamine)-L-ala-D-glu-meso-2,6-diaminopimeloyl-D-ala-D-ala + 0.144104 UTP + 0.423162 L-Valine + 0.000341 Zinc => 53.95 ADP + 53.95 H+ + 53.9457 Phosphate + 0.773903 Diphosphate